Pichia pastoris (opencobra/cobratoolbox): Lipoic acid metabolism
Organism: Komagataella pastoris
6 reactions and 3 genes.

1. octanoyl-[acp]:protein N6-octanoyltransferase (r359)
   Octanoyl-[acp]_C8H15OSR + Apoprotein_NH2R -> Acyl-carrier protein_HSR + Enzyme N6-(octanoyl)lysine  (mitochondria)
   Genes: PAS_chr1-1_0243

2. protein N6-(octanoyl)lysine:sulfur sulfurtransferase (r671)
   Enzyme N6-(octanoyl)lysine + 2 Sulfur_S + 2 S-Adenosyl-L-methionine_C15H22N6O5S -> Enzyme N6-(lipoyl)lysine_C8H14NOS2R + 2 L-Methionine_C5H11NO2S + 2 5'-Deoxyadenosine_C10H13N5O3  (mitochondria)
   Genes: PAS_chr1-4_0425

3. ATP:lipoate adenylyltransferase (r647)
   ATP_C10H16N5O13P3 + Lipoate_C8H14O2S2 -> Diphosphate_P2H4O7 + Lipoyl-AMP_C18H26N5O8PS2  (cytoplasm)
   Genes: PAS_chr4_0691

4. lipoate protein ligase (r648)
   Lipoyl-AMP_C18H26N5O8PS2 + Apoprotein_NH2R -> AMP_C10H14N5O7P + Protein N6-(lipoyl)lysine_C8H14NOS2R  (cytoplasm)
   Genes: PAS_chr4_0691

5. octanoyl-[acp]:sulfur sulfurtransferase (r672)
   Octanoyl-[acp]_C8H15OSR + 2 Sulfur_S + 2 S-Adenosyl-L-methionine_C15H22N6O5S -> 2 L-Methionine_C5H11NO2S + 2 5'-Deoxyadenosine_C10H13N5O3 + Lipoyl-[acp]_C8H13OS3R  (mitochondria)
   Genes: PAS_chr1-4_0425

6. lipoyl-[acp]:protein N6-lipoyltransferase (r360)
   Apoprotein_NH2R + Lipoyl-[acp]_C8H13OS3R -> Enzyme N6-(lipoyl)lysine_C8H14NOS2R + Acyl-carrier protein_HSR  (mitochondria)
   Genes: PAS_chr1-1_0243

Genes: PAS_chr1-1_0243, PAS_chr4_0691, PAS_chr1-4_0425